One subsystem of Path2Models BMID000000142208, a genome-scale metabolic model of Streptococcus suis SC070731: 2 reactions and 1 gene.
The model assigns no subsystems; reactions are grouped by the KEGG pathway of their KEGG reaction, so a group may be only a fragment of its pathway. Arrows are two-way because the pipeline did not curate directions.

1. R07771, EC 2.7.7.63
   AMP + a [lipoyl-carrier protein] N6-lipoyl-L-lysine <=> lipoyl-AMP(1-) + apoprotein  (intracellular)
   Genes: NJAUSS_1691

2. ATP:lipoate adenylyltransferase, EC 2.7.7.63
   H(+) + lipoate + ATP <=> diphosphate(3-) + lipoyl-AMP(1-)  (intracellular)
   Genes: NJAUSS_1691

Subsystem: Lipoic acid metabolism